iNS937 (AdrianoSilva19/Lipid_GEM): Cofactor Metabolism
Organism: an organism or community that the file does not name
4 reactions and 3 genes.

reaction | equation | compartment | EC | gene rule | PMID
SPODM: Superoxide dismutase | Hydrogen peroxide + O2 => 2 H+ + 2 Superoxide anion | cytoplasm | 1.15.1.1 | evm.model.NODE_6804_length_5798_cov_32.293205.2 or evm.model.NODE_147_length_78878_cov_27.800312.17 or NSV4U006911.m.24927 | -
NTRIRx: Nitrite reductase (NADH) | H2O + 3 NAD+ + Ammonium hydroxide => 4 H+ + 3 NADH + Nitrite | cytoplasm | - | - | -
NTRIRy: Nitrite reductase (NADPH) | H2O + 3 NADP+ + Ammonium hydroxide => 4 H+ + 3 NADPH + Nitrite | cytoplasm | 1.7.1.4 | - | -
FTHFCL: 5 formethyltetrahydrofolate cyclo ligase | ADP + 5,10-Methenyltetrahydrofolate + Phosphate => 5-Formyltetrahydrofolate + ATP + H+ | cytoplasm | 6.3.3.2 | - | -